102611.3 (emmamglass/Bacterial_Pathogens_GENRE_Database), a genome-scale metabolic model of Helicobacter pylori J166: subsystems with one or two reactions
The model file names no subsystems; reactions are grouped by the subsystem or pathway that their identifiers have in BiGG, VMH, KEGG or MetaCyc, so a group may be only a fragment of its pathway.
Gene identifiers with a prefix, such as hhq:HPSH169_04100, appear to be sequence matches in KEGG and can belong to other species.

molybdenum cofactor biosynthesis
1. ATP:molybdopterin adenylyltransferase, EC 2.7.7.75
   Molybdopterin + ATP ⇌ 5'-O-{[({[(5aR,8R,9aR)-2-amino-4-oxo-6-sulfanyl-7-sulfido-3,5,5a,8,9a,10-hexahydro-4H-pyrano[3,2-g]pteridin-8-yl]methoxy}phosphinato)oxy]phosphinato}adenosine + PPi  (cytosol)
   Genes: hhq:HPSH169_04100
2. Adenylyl-Molybdopterin:Molybdate Molybdate Transferase (Amp-Forming), EC 2.10.1.1
   Molybdate + 5'-O-{[({[(5aR,8R,9aR)-2-amino-4-oxo-6-sulfanyl-7-sulfido-3,5,5a,8,9a,10-hexahydro-4H-pyrano[3,2-g]pteridin-8-yl]methoxy}phosphinato)oxy]phosphinato}adenosine + H+ ⇌ Mo-molybdopterin + AMP + H2O  (cytosol)
   Genes: hpp:HPP12_0169 or aai:AARI_04680 or iva:Isova_2221 or fpl:Ferp_1948

cyanate degradation
1. Carbonic acid hydro-lyase, EC 4.2.1.1
   H2CO3 + H+ ⇌ H2O + CO2  (cytosol)
   Genes: hpl:HPB8_1621 or hpp:HPP12_1152 or mrm:A7982_13556

Synthesis and degradation of ketone bodies
1. Hydroxymethylglutaryl Coenzyme A Lyase, EC 4.1.3.4
   HMG-CoA → Acetyl-CoA + Acetoacetate  (cytosol)
2. Succinyl-Coa:Acetoacetate Coa-Transferase, EC 2.8.3.5
   Acetoacetate + Succinyl-CoA ⇌ Succinate + Acetoacetyl-CoA  (cytosol)
   Genes: bfv:C628_06315 or hpl:HPB8_891 or hpa:HPAG1_0677

benzoyl-CoA degradation I (aerobic)
1. Benzoyl-Coa,Nadph:Oxygen Oxidoreductase (2,3-Hydroxylating), EC 1.14.12.21, 1.14.13.208
   NADPH + O2 + Benzoyl-CoA + H+ → 2,3-Dihydro-2,3-dihydroxybenzoyl-CoA + NADP + H2O  (cytosol)
   Genes: ppk:U875_06790

base-degraded thiamine salvage
1. 4-amino-5-aminomethyl-2-methylpyrimidine aminohydrolase, EC 3.5.99.2
   NH3 + Toxopyrimidine → (4-amino-2-methylpyrimidin-5-yl)methanaminium + H2O + H+  (cytosol)
   Genes: hpyb:HPOKI102_06815

Carbon fixation in photosynthetic organisms
1. Transketolase, Putative, EC 2.2.1.1
   D-fructose-6-phosphate + Glyceraldehyde3-phosphate ⇌ D-Xylulose5-phosphate + D-Erythrose4-phosphate  (cytosol)
   Genes: hca:HPPC18_01790
2. Sedoheptulose 1,7-Bisphosphate D-Glyceraldehyde-3-Phosphate-Lyase, EC 4.1.2.-, 4.1.2.13
   D-Erythrose4-phosphate + Glycerone-phosphate ⇌ Sedoheptulose 1,7-bisphosphate  (cytosol)
   Genes: hpp:HPP12_0173

Styrene degradation
1. Acrylamidase, EC 3.5.1.4
   Acrylamide + H2O → Acrylate + NH3  (cytosol)
   Genes: hpl:HPB8_1268

Glycosphingolipid biosynthesis - ganglio series
1. N-Acetyl-D-galactosaminyl-(N-acetylneuraminyl)-D-galactosyl-D- glucosylceramide N-acetylhexosaminohydrolase, EC 3.2.1.52
   GM2 + H2O ⇌ N-Acetyl-beta-D-galactosamine + GM3  (cytosol)
   Genes: gdj:Gdia_1396

Cyanoamino acid metabolism
1. (5-Glutamyl)-peptide:amino-acid 5-glutamyltransferase, EC 2.3.2.2
   L-3-Cyanoalanine + L-Glutamate ⇌ gamma-Glutamyl-beta-cyanoalanine + H2O  (cytosol)
   Genes: hpl:HPB8_384
2. Formamidase, EC 3.5.1.49
   Formamide + H2O → NH3 + Formate  (cytosol)
   Genes: hpe:HPELS_06420

Biosynthesis of ansamycins
1. 1-deoxy-1-imino-D-erythrose 4-phosphate synthase, EC 2.2.1.1
   ribose-5-phosphate + Aminofructose 6-phosphate ⇌ Iminoerythrose 4-phosphate + Sedoheptulose7-phosphate  (cytosol)
   Genes: hca:HPPC18_01790

Zeatin biosynthesis
1. delta2-isopentenyl-diphosphate:tRNA isopentenyltransferase, EC 2.5.1.75
   tRNA + DMAPP ⇌ tRNA containing 6-isopentenyladenosine + PPi  (cytosol)
   Genes: hcn:HPB14_06765

Sphingolipid metabolism
1. Sulfatide sulfohydrolase, EC 3.1.6.1, 3.1.6.8
   Sulfatide + H2O ⇌ Cerebroside + Sulfate + H+  (cytosol)
   Genes: vir:X953_15095

Steroid hormone biosynthesis
1. Estrone 3-sulfate sulfohydrolase, EC 3.1.6.1, 3.1.6.2
   Estrone 3-sulfate + H2O → Estrone + Sulfate + H+  (cytosol)
   Genes: vir:X953_15095

Kdo transfer to lipid IVA III (Chlamydia)
1. Cmp-3-Deoxy-D-Manno-Oct-2-Ulosonate:(Kdo)2-Lipid Iva 3-Deoxy-D-Manno-Oct-2-Ulosonate Transferase [(2->8) Glycosidic Bond-Forming], EC 2.4.99.14
   CMP-KDO + kdo2-lipid iva ⇌ Kdo3-lipid IVA + CMP + H+  (cytosol)
   Genes: hor:Hore_18890 or aace:A0U92_05830 or hph:HPLT_04875

beta-Alanine metabolism
1. L-Aspartate 1-Carboxy-Lyase (Beta-Alanine-Forming), EC 4.1.1.11, 4.1.1.15
   L-Aspartate + H+ → beta-Alanine + CO2  (cytosol)
   Genes: hpl:HPB8_1590 or hey:MWE_1561
2. Pantoate:Beta-Alanine Ligase (Amp-Forming), EC 6.3.2.1
   beta-Alanine + Pantoate + ATP → PAN + PPi + AMP + 2 H+  (cytosol)
   Genes: hpp:HPP12_0006

Biosynthesis of unsaturated fatty acids
1. rxn07573, EC 1.1.1.-
   3-Oxostearoyl-CoA + NADPH + H+ ⇌ 3-Hydroxystearoyl-CoA + NADP  (cytosol)
   Genes: pmx:PERMA_1399 or hpy:HP0561

S-methyl-5'-thioadenosine degradation III
1. S-Methyl-5'-Thioadenosine Amidohydrolase, EC 3.5.4.31
   H2O + H+ + 5-Methylthioadenosine ⇌ 5'-Deoxy-5'-methylthioinosine + NH3  (cytosol)
   Genes: mig:Metig_0166

Pentose and glucuronate interconversions
1. GALU, EC 2.7.7.9
   UTP + Glucose-1-phosphate ⇌ PPi + UDP-glucose  (cytosol)
   Genes: heq:HPF32_0673

Galactose metabolism
1. 4-epimerase, EC 5.1.3.2
   UDP-glucose ⇌ UDP-galactose  (cytosol)
   Genes: hca:HPPC18_05415

Streptomycin biosynthesis
1. myo-Inositol:NAD+ 2-oxidoreductase, EC 1.1.1.18
   L-Inositol + NAD ⇌ 2-Inosose + NADH + H+  (cytosol)
   Genes: bsau:DWV08_14330
2. Hexokinase, EC 2.7.1.1, 2.7.1.2
   D-Glucose + ATP ⇌ ADP + H+ + D-glucose-6-phosphate  (cytosol)
   Genes: hcn:HPB14_05155

superpathway of (Kdo)2-lipid A biosynthesis
1. D-Arabinose-5-Phosphate Aldose-Ketose-Isomerase, EC 5.3.1.13
   D-Ribulose5-phosphate ⇌ D-Arabinose5-phosphate  (cytosol)
   Genes: hpl:HPB8_115

Chloroalkane and chloroalkene degradation
1. Reduced Ferredoxin:Acetylene Oxidoreductase (Atp-Hydrolysing), EC 1.18.6.1
   Ethyne + H2O + ATP + H+ + Reducedferredoxin ⇌ Ethylene + ADP + Phosphate + Oxidizedferredoxin  (cytosol)
   Genes: mvu:Metvu_0884
2. cis-3-Chloro-2-propene-1-ol:NAD+ oxidoreductase, EC 1.1.1.1
   cis-3-Chloro-2-propene-1-ol + NAD ⇌ cis-3-Chloroallyl aldehyde + NADH + H+  (cytosol)
   Genes: hya:HY04AAS1_1631

Metabolism of xenobiotics by cytochrome P450
1. Trichloroethanol:NAD+ oxidoreductase, EC 1.1.1.1
   Chloral hydrate + NADH + H+ ⇌ Trichloroethanol + H2O + NAD  (cytosol)
   Genes: hya:HY04AAS1_1631

Naphthalene degradation
1. Alcohol:Nad+ Oxidoreductase, EC 1.1.1.1
   (2-Naphthyl)methanol + NAD ⇌ 2-Naphthaldehyde + NADH + H+  (cytosol)
   Genes: hya:HY04AAS1_1631
2. 1-Hydroxymethylnaphthalene:Nad+ Oxidoreductase, EC 1.1.1.1
   1-Naphthalenemethanol + NAD ⇌ 1-Naphthaldehyde + NADH + H+  (cytosol)
   Genes: hya:HY04AAS1_1631

Fatty Acid Degradation
1. primary_alcohol:NAD+ oxidoreductase, EC 1.1.1.1, 1.1.1.71
   1-Alcohol + NAD ⇌ RCHO + NADH + H+  (cytosol)
   Genes: hya:HY04AAS1_1631
2. Acetyl-Coa C-Acyltransferase, Putative / 3-Ketoacyl-Coa Thiolase, Putative, EC 2.3.1.9
   2 Acetyl-CoA ⇌ CoA + Acetoacetyl-CoA  (cytosol)
   Genes: heb:U063_0994

Tyrosine metabolism
1. 3,4-Dihydroxyphenylglycolaldehyde Reductase, EC 1.1.1.1
   3,4-Dihydroxymandelaldehyde + NADH + H+ ⇌ 3,4-Dihydroxyphenylethyleneglycol + NAD  (cytosol)
   Genes: hya:HY04AAS1_1631

Retinol metabolism
1. Retinol Dehydrogenase, EC 1.1.1.1, 1.1.1.105
   Retinol + NAD ⇌ Retinal + NADH + H+  (cytosol)
   Genes: hya:HY04AAS1_1631

beta-alanine biosynthesis II
1. Propionate--Coa Ligase, EC 6.2.1.1, 6.2.1.17
   ATP + CoA + Propionate → PPi + AMP + H+ + Propionyl-CoA  (cytosol)
   Genes: hpp:HPP12_0399 or lok:Loa_02491

D-Alanine metabolism
1. ALAR, EC 5.1.1.1
   L-Alanine ⇌ D-Alanine  (cytosol)
   Genes: hpl:HPB8_607
2. ALAALAr, EC 6.3.2.4
   ATP + 2 D-Alanine → ADP + Phosphate + H+ + Ala-Ala  (cytosol)
   Genes: hpl:HPB8_945

superpathway of seleno-compound metabolism
1. O3-Acetyl-L-serine acetate-lyase (adding hydrogen sulfide), EC 2.5.1.47
   O-Acetyl-L-serine + Selenide ⇌ Selenocysteine + Acetate  (cytosol)
   Genes: hpyb:HPOKI102_00835

enterobacterial common antigen biosynthesis
1. Udp-N-Acetyl-D-Glucosamine:Undecaprenyl-Phosphate N-Acetyl-D-Glucosamine Phosphotransferase, EC 2.7.8.33
   UDP-N-acetylglucosamine + Undecaprenylphosphate ⇌ Undecaprenyl diphospho N-acetyl-glucosamine + UMP  (cytosol)
   Genes: hpyg:HPOKI673_00050

Benzoate degradation
1. 4-oxalocrotonate tautomerase, EC 5.3.2.-, 5.3.2.6
   2-Hydroxymuconate ⇌ 4-Oxalocrotonate  (cytosol)
   Genes: hpj:jhp_0858

Xylene degradation
1. 2-Hydroxy-5-Methyl-Cis,Cis-Muconate 2-Oxo-5-Methyl-Cis-Muconate Isomerase, EC 5.3.2.-
   2-Hydroxy-5-methyl-cis,cis-muconate ⇌ 2-Oxo-5-methyl-cis-muconate  (cytosol)
   Genes: hpj:jhp_0858

Fatty acid elongation
1. Acetyl-Coa C-Acyltransferase, Putative / 3-Ketoacyl-Coa Thiolase, Putative, EC 2.3.1.16, 2.3.1.9
   Butyryl-CoA + Acetyl-CoA ⇌ 3-Oxohexanoyl-CoA + CoA  (cytosol)
   Genes: heb:U063_0994

Limonene and pinene degradation
1. Perillyl-alcohol:NAD+ oxidoreductase, EC 1.1.1.144
   Perillyl alcohol + NAD ⇌ Perillaldehyde + NADH + H+  (cytosol)
   Genes: ag:AAC25032

Phenylpropanoid biosynthesis
1. phenylacrylic acid decarboxylase, EC 4.1.1.-
   4-Coumarate + H+ → 4-Vinylphenol + CO2  (cytosol)
   Genes: hpe:HPELS_07605
2. rxn02415, EC 4.1.1.-
   Caffeate + H+ → 3,4-Dihydroxystyrene + CO2  (cytosol)
   Genes: hpe:HPELS_07605

Arachidonic acid metabolism
1. Phosphatidylcholine 2-acylhydrolase, EC 3.1.1.4
   H2O + Lecithin ⇌ Arachidonate + 2-Lysolecithin  (cytosol)
   Genes: hpi:hp908_0497

Linoleic acid metabolism
1. Phosphatidylcholine 2-acylhydrolase, EC 3.1.1.4
   H2O + Lecithin ⇌ Linoleate + 2-Lysolecithin  (cytosol)
   Genes: hpi:hp908_0497

alpha-Linolenic acid metabolism
1. rxn07650, EC 3.1.1.32
   H2O + Lecithin ⇌ Linolenate + 3-Lysolecithin  (cytosol)
   Genes: hpi:hp908_0497
2. rxn07649, EC 3.1.1.4
   H2O + Lecithin ⇌ Linolenate + 2-Lysolecithin  (cytosol)
   Genes: hpi:hp908_0497

superpathway of indole-3-acetate conjugate biosynthesis
1. rxn46381_c
   ATP + L-Leucine + Indoleacetate → PPi + AMP + H+  (cytosol)

lovastatin biosynthesis
1. Acyl-Coa:Malonyl-Coa C-Acyltransferase (Decarboxylating, Oxoacyl- And Enoyl-Reducing, Thioester-Hydrolysing), EC 2.3.1.161
   11 NADPH + S-Adenosyl-L-methionine + Acetyl-CoA + 18 H+ + 8 Malonyl-CoA → Dihydromonacolin L + 6 H2O + 11 NADP + 9 CoA + 8 CO2 + S-Adenosyl-homocysteine  (cytosol)

superpathway of coenzyme A biosynthesis III (mammals)
1. type III pantothenate kinase, EC 2.7.1.33
   ADP + H+ → ATP + PAN  (cytosol)

glycolate degradation II
1. RXN-1744
   H+ + 6 Glycolate → 4 H2O + 2 CO2 + Acetate + 2 Succinate  (cytosol)

oleate biosynthesis III (cyanobacteria)
1. glycerol-3-phosphate acyltransferase (C18:0)
   Glycerol-3-phosphate + Stearoyl-[acyl-carrier protein] ⇌ ACP + 1-octadecanoyl-sn-glycerol 3-phosphate  (cytosol)

superpathway of L-arginine, putrescine, and 4-aminobutanoate degradation
1. rxn41010_c, EC 6.3.1.11
   ATP + L-Glutamate + Putrescine → ADP + Phosphate + H+  (cytosol)

Steroid biosynthesis
1. (S)-2,3-Epoxysqualene mutase (cyclizing, cycloartenol-forming), EC 5.4.99.8
   Squalene 2,3-oxide ⇌ Cycloartenol  (cytosol)

superpathway of phospholipid biosynthesis I (bacteria)
1. Cytidine Diphosphoglyceride Pyrophosphorylase, EC 2.7.7.41
   CTP + (2R)-2,3-bis(octadecanoyloxy)propyl phosphate ⇌ PPi + CDP-1,2-dioctadecanoylglycerol  (cytosol)

nitrogen fixation I (ferredoxin)
1. NITROGENASE-RXN, EC 1.18.6.1
   8 Reduced-ferredoxins + 16 H2O + 16 ATP + N2 ⇌ 8 Oxidized-ferredoxins + 16 ADP + 16 Phosphate + 2 NH3 + 6 H+ + H2  (cytosol)

superpathway of fatty acid biosynthesis II (plant)
1. 3-oxo-stearoyl-[acyl-carrier protein] synthase, EC 2.3.1.41
   Palmitoyl-ACP + 2 H+ + Malonyl-CoA ⇌ CoA + CO2 + 3-Oxostearoyl-[acp]  (cytosol)